bin5.fa_assembly.RAST.mdl (vicru93/Community-scale-metabolic-modelling-in-AD): Murein Recycling
Organism: an organism or community that the file does not name
3 reactions and 2 genes.
The model file names no subsystems; reactions are grouped by the subsystem or pathway that their identifiers have in BiGG, VMH, KEGG or MetaCyc, so a group may be only a fragment of its pathway.

- ATP + UDP-MurNAc + L-alanine-D-glutamate-meso-2,6-diaminoheptanedioate-D-alanine -> ADP + Phosphate + H+ + UDP-N-acetylmuramoyl-L-alanyl-D-gamma-glutamyl-meso-2,6-diaminopimelate-D-alanine in the cytosol. UDP-N-acetylmuramate:L-alanyl-gamma-D-glutamyl-meso-diaminopimelate-D-alanine ligase, encoded by bin5.fa_assembly.RAST.CDS.2155 and bin5.fa_assembly.RAST.CDS.2155_mRNA.
- L-alanine-D-glutamate + meso-2,6-Diaminopimelate -> L-alanine-D-glutamate-meso-2,6-diaminoheptanedioate + H2O in the cytosol. L-alanyl-gamma-D-glutamyl-meso-diaminopimelate hydrolase, no gene assigned.
- ATP + UDP-MurNAc + L-alanine-D-glutamate-meso-2,6-diaminoheptanedioate -> ADP + Phosphate + H+ + UDP-N-acetylmuramoyl-L-alanyl-D-gamma-glutamyl-meso-2-6-diaminopimelate in the cytosol. UDP-N-acetylmuramate:L-alanyl-gamma-D-glutamyl-meso-diaminopimelate ligase, no gene assigned.